glucosylglycerol biosynthesis in an organism or community that the file does not name
Subsystem of B_wexlerae (DriesClose/Validation-PaRMMoSaHN), a genome-scale metabolic model of an organism or community that the file does not name. It holds 8 reactions and 6 genes.

1. sn-Glycerol-3-phosphate:NAD+ 2-oxidoreductase (rxn00611_c0), EC 1.1.1.8
   H+ + NADH + Glycerone-phosphate -> NAD + Glycerol-3-phosphate  (cytosol)
   Genes: KMAKEL_16285

2. sn-Glycerol-3-phosphate:NADP+ 2-oxidoreductase (rxn00612_c0), EC 1.1.1.94
   H+ + NADPH + Glycerone-phosphate -> NADP + Glycerol-3-phosphate  (cytosol)
   Genes: KMAKEL_16285

3. ATP:alpha-D-glucose-1-phosphate adenylyltransferase (rxn00695_c0), EC 2.7.7.27
   ATP + Glucose-1-phosphate <-> PPi + ADPglucose  (cytosol)
   Genes: KMAKEL_06415 or KMAKEL_06420 or KMAKEL_08740

4. alpha-D-Glucose 1-phosphate 1,6-phosphomutase (rxn00704_c0), EC 5.4.2.2, 2.7.5.1
   Glucose-1-phosphate <-> D-glucose-6-phosphate  (cytosol)
   Genes: KMAKEL_07510

5. D-Ribose 1,5-phosphomutase (rxn00778_c0), EC 5.4.2.7, 2.7.5.6
   Ribose 1-phosphate <-> ribose-5-phosphate  (cytosol)
   Genes: KMAKEL_07510 or KMAKEL_08225

6. alpha-D-Hexose 1-phosphate 1,6-phosphomutase (rxn02379_c0), EC 5.4.2.2, 2.7.5.1
   alpha-D-Hexose 1-phosphate <-> alpha-D-Hexose 6-phosphate  (cytosol)
   Genes: KMAKEL_07510

7. alpha-D-glucose 1,6-phosphomutase (rxn12204_c0), EC 5.4.2.2, 2.7.5.1
   Glucose-1-phosphate <-> beta-D-Glucose 6-phosphate  (cytosol)
   Genes: KMAKEL_07510

8. D-Ribose 1,5-phosphomutase (rxn15115_c0), EC 5.4.2.7, 2.7.5.6
   Ribose 1-phosphate <-> alpha-D-Ribose 5-phosphate  (cytosol)
   Genes: KMAKEL_07510 or KMAKEL_08225